Cardiolipin Biosynthesis CL(12:0/i-14:0/16:0/a-21:0) (SMP0620492)

Organism: Rattus norvegicus
Category: Metabolite Pathway / Metabolic
Propagated by homology from SMP0193566

Description:
Cardiolipin (CL) is an important component of the inner mitochondrial membrane where it constitutes about 20% of the total lipid composition. It is essential for the optimal function of numerous enzymes that are involved in mitochondrial energy metabolism (Wikipedia). Cardiolipin biosynthesis occurs mainly in the mitochondria, but there also exists an alternative synthesis route for CDP-diacylglycerol that takes place in the endoplasmic reticulum. This second route may supplement this pathway. All membrane-localized enzymes are coloured dark green in the image. First, dihydroxyacetone phosphate (or glycerone phosphate) from glycolysis is used by the cytosolic enzyme glycerol-3-phosphate dehydrogenase [NAD(+)] to synthesize sn-glycerol 3-phosphate. Second, the mitochondrial outer membrane enzyme glycerol-3-phosphate acyltransferase esterifies an acyl-group to the sn-1 position of sn-glycerol 3-phosphate to form 1-acyl-sn-glycerol 3-phosphate (lysophosphatidic acid or LPA). Third, the enzyme 1-acyl-sn-glycerol-3-phosphate acyltransferase converts LPA into phosphatidic acid (PA or 1,2-diacyl-sn-glycerol 3-phosphate) by esterifying an acyl-group to the sn-2 position of the glycerol backbone. PA is then transferred to the inner mitochondrial membrane to continue cardiolipin synthesis. Fourth, magnesium-dependent phosphatidate cytidylyltransferase catalyzes the conversion of PA into CDP-diacylglycerol. Fifth, CDP-diacylglycerol--glycerol-3-phosphate 3-phosphatidyltransferase synthesizes phosphatidylglycerophosphate (PGP). Sixth, phosphatidylglycerophosphatase and protein-tyrosine phosphatase dephosphorylates PGP to form phosphatidylglycerol (PG). Last, cardiolipin synthase catalyzes the synthesis of cardiolipin by transferring a phosphatidyl group from a second CDP-diacylglycerol to PG. It requires a divalent metal cation cofactor.

References:
PMID 15057822, PMID 22673903, PMID 15489334, PMID 15632090